iCre1355_auto (pramotec/GSMN_chlamy): Folate biosynthesis
Organism: Chlamydomonas reinhardtii
19 reactions and 15 genes.

1. 10-Formyltetrahydrofolate:L-glutamate ligase (ADP-forming), EC 6.3.2.17
   ATP + 10-Formyltetrahydrofolate + L-Glutamate => ADP + Phosphate + 10-Formyltetrahydrofolyl L-glutamate  (mitochondria)
   Genes: Cre05.g239100.t1.1 or Cre05.g239067.t1.1

2. chorismate:L-glutamine aminotransferase, EC 2.6.1.85
   chorismate + L-Glutamine => 4-Amino-4-deoxychorismate + L-Glutamate  (cytosol)
   Genes: Cre14.g620300.t1.2 and Cre03.g181400.t1.1

3. 4-amino-4-deoxychorismate pyruvate-lyase, EC 4.1.3.38
   4-Amino-4-deoxychorismate => 4-Aminobenzoate + Pyruvate + H+  (cytosol)
   Genes: Cre13.g576400.t1.2

4. 2-Amino-4-hydroxy-6-hydroxymethyl-7,8-dihydropteridine:4-aminobenzoate 2-amino-4-hydroxydihydropteridine-6-methenyltransferase
   2-Amino-4-hydroxy-6-hydroxymethyl-7,8-dihydropteridine + 4-Aminobenzoate => Dihydropteroate + H2O  (cytosol)
   Genes: Cre10.g428550.t1.2

5. 7,8-dihydropteroate:L-glutamate ligase (ADP-forming), EC 6.3.2.12, 6.3.2.17
   ATP + Dihydropteroate + L-Glutamate => ADP + Phosphate + 7,8-Dihydrofolate + H+  (cytosol)
   Genes: Cre03.g176800.t1.1

6. 2-Amino-4-hydroxy-6-hydroxymethyl-7,8-dihydropteridine-diphosphate:4-aminobenzoate 2-amino-4-hydroxydihydropteridine-6-methenyltransferase, EC 2.5.1.15
   2-Amino-7,8-dihydro-4-hydroxy-6-(diphosphooxymethyl)pteridine + 4-Aminobenzoate => Diphosphate + Dihydropteroate + H+  (cytosol)
   Genes: Cre10.g428550.t1.2

7. 10-Formyltetrahydrofolate:L-glutamate ligase (ADP-forming), EC 6.3.2.17
   ATP + 10-Formyltetrahydrofolate + L-Glutamate => ADP + Phosphate + 10-Formyltetrahydrofolyl L-glutamate  (cytosol)
   Genes: Cre03.g176800.t1.1

8. Tetrahydrofolate:L-glutamate gamma-ligase (ADP-forming), EC 6.3.2.17
   ATP + 5,6,7,8-Tetrahydrofolate + L-Glutamate => ADP + Phosphate + Tetrahydrofolyl-[Glu](2)  (cytosol)
   Genes: Cre03.g176800.t1.1

9. gamma-glutamyl hydrolase, EC 3.4.17.11
   Tetrahydrofolyl-[Glu](2) + H2O => L-Glutamate + 5,6,7,8-Tetrahydrofolate + H+  (cytosol)
   Genes: Cre06.g275050.t1.1

10. Dihydrofolate:NAD+ oxidoreductase, EC 1.5.1.3
   Folate + NADH + H+ => 7,8-Dihydrofolate + NAD+  (cytosol)
   Genes: Cre17.g715900.t1.2

11. GTP 7,8-8,9-dihydrolase, EC 3.5.4.16
   GTP + H2O => 2-Amino-4-hydroxy-6-(erythro-1,2,3-trihydroxypropyl)dihydropteridinetriphosphate + Formate + 2 H+  (cytosol)
   Genes: Cre09.g393913.t1.1

12. 2-Amino-4-hydroxy-6-(erythro-1,2,3-trihydroxypropyl) dihydropteridine triphosphate phosphohydrolase (alkaline optimum), EC 3.1.3.1
   2-Amino-4-hydroxy-6-(erythro-1,2,3-trihydroxypropyl)dihydropteridinetriphosphate + 3 H2O => 2-Amino-4-hydroxy-6-(D-erythro-1,2,3-trihydroxypropyl)-7,8-dihydropteridine + 3 Phosphate + H+  (cytosol)
   Genes: Cre05.g239850.t1.1 or Cre05.g239850.t2.1 or Cre05.g239850.t3.1

13. 2-Amino-4-hydroxy-6-(D-erythro-1,2,3-trihydroxypropyl)-7,8-dihydropteridine glycolaldehyde-lyase
   2-Amino-4-hydroxy-6-(D-erythro-1,2,3-trihydroxypropyl)-7,8-dihydropteridine <=> Glycolaldehyde + 2-Amino-4-hydroxy-6-hydroxymethyl-7,8-dihydropteridine  (cytosol)
   Genes: Cre02.g097450.t1.2

14. ATP:2-amino-4-hydroxy-6-hydroxymethyl-7,8-dihydropteridine 6'-pyrophosphotransferase
   ATP + 2-Amino-4-hydroxy-6-hydroxymethyl-7,8-dihydropteridine => AMP + 2-Amino-7,8-dihydro-4-hydroxy-6-(diphosphooxymethyl)pteridine  (cytosol)
   Genes: Cre09.g393913.t1.1

15. Dihydroneopterin triphosphate pyrophosphatase, EC 3.6.1.67
   2-Amino-4-hydroxy-6-(erythro-1,2,3-trihydroxypropyl)dihydropteridinetriphosphate + H2O => Dihydroneopterin phosphate + Diphosphate  (cytosol)
   Genes: Cre03.g184400.t1.2

16. Dihydroneopterin monophosphate dephosphorylase, EC 3.6.1, 3.6.1.-
   Dihydroneopterin phosphate + H2O => 2-Amino-4-hydroxy-6-(D-erythro-1,2,3-trihydroxypropyl)-7,8-dihydropteridine + Phosphate  (cytosol)
   Genes: Cre03.g184400.t1.2

17. 5,6,7,8-Tetrahydrofolate:NAD+ oxidoreductase, EC 1.5.1.3
   Folate + 2 NADH + 2 H+ => 5,6,7,8-Tetrahydrofolate + 2 NAD+  (cytosol)
   Genes: Cre17.g715900.t1.2

18. 5,6,7,8-Tetrahydrofolate:NADP+ oxidoreductase, EC 1.5.1.3
   Folate + 2 NADPH + 2 H+ => 5,6,7,8-Tetrahydrofolate + 2 NADP+  (cytosol)
   Genes: Cre17.g715900.t1.2

19. Tetrahydrofolate:L-glutamate gamma-ligase (ADP-forming)
   ATP + 5,6,7,8-Tetrahydrofolate + L-Glutamate => ADP + Phosphate + Tetrahydrofolyl-[Glu](2)  (mitochondria)
   Genes: Cre05.g239067.t1.1

Genes: Cre02.g097450.t1.2, Cre03.g176800.t1.1, Cre05.g239100.t1.1, Cre05.g239067.t1.1, Cre13.g576400.t1.2, Cre14.g620300.t1.2, Cre03.g181400.t1.1, Cre05.g239850.t1.1, Cre05.g239850.t2.1, Cre05.g239850.t3.1, Cre17.g715900.t1.2, Cre10.g428550.t1.2, Cre03.g184400.t1.2, Cre09.g393913.t1.1, Cre06.g275050.t1.1